Path2Models BMID000000141904: Alanine, aspartate and glutamate metabolism
Organism: Ketogulonicigenium vulgare (strain Y25)
27 reactions and 47 genes.
The model assigns no subsystems; reactions are grouped by the KEGG pathway of their KEGG reaction, so a group may be only a fragment of its pathway. Arrows are two-way because the pipeline did not curate directions.

reaction | equation | compartment | EC | gene rule | PMID
5-phosphoribosylamine:diphosphate phospho-alpha-D-ribosyltransferase (glutamate-amidating) | H2O + L-glutamine zwitterion + 5-phosphoribosyl diphosphate ⇌ diphosphate(3-) + 5-phosphonato-D-ribosylaminium(1-) + L-glutamate | intracellular | 2.4.2.14 | EIO_1194 or MetaCyc_GHQW_1194_MONOMER | -
hydrogen-carbonate:L-glutamine amido-ligase (ADP-forming, carbamate-phosphorylating) | H2O + 2 ATP + L-glutamine zwitterion + bicarbonate ⇌ 2 H(+) + carbamoyl phosphate(2-) + 2 ADP + L-glutamate + phosphate | intracellular | 6.3.5.5 | EIO_0722 or EIO_1004 or MetaCyc_GHQW_721_MONOMER or MetaCyc_GHQW_1004_MONOMER | -
carbamoyl-phosphate:L-aspartate carbamoyltransferase | H(+) + N-carbamoyl-L-aspartate(2-) + phosphate ⇌ carbamoyl phosphate(2-) + L-aspartate(1-) | intracellular | 2.1.3.2 | EIO_0583 or MetaCyc_GHQW_583_MONOMER | -
IMP:L-aspartate ligase (GDP-forming) | H(+) + IMP(2-) + L-aspartate(1-) + GTP ⇌ 2 H(+) + GDP(2-) + N(6)-(1,2-dicarboxylatoethyl)-AMP(4-) + phosphate | intracellular | 6.3.4.4 | EIO_0762 or MetaCyc_GHQW_762_MONOMER | -
N6-(1,2-dicarboxyethyl)AMP AMP-lyase (fumarate-forming) | AMP + fumarate(2-) ⇌ N(6)-(1,2-dicarboxylatoethyl)-AMP(4-) | intracellular | 4.3.2.2 | EIO_2254 or MetaCyc_GHQW_2254_MONOMER | -
L-Asparagine amidohydrolase | NH4(+) + L-aspartate(1-) ⇌ L-asparagine zwitterion + H2O | intracellular | 3.5.1.1, 3.5.1.38, 3.5.5.4 | EIO_0543 or MetaCyc_GHQW_543_MONOMER or MetaCyc_GHQW_1831_MONOMER | -
L-aspartate:ammonia ligase (AMP-forming) | H(+) + diphosphate(3-) + AMP + L-asparagine zwitterion ⇌ NH4(+) + ATP + L-aspartate(1-) | intracellular | 6.3.1.1, 6.3.5.4 | EIO_0543 | -
aspartate racemase | D-aspartate(1-) ⇌ L-aspartate(1-) | intracellular | 5.1.1.13 | EIO_1875 or MetaCyc_GHQW_1875_MONOMER | -
L-Aspartate:2-oxoglutarate aminotransferase | oxaloacetate + L-glutamate ⇌ 2-oxoglutarate + L-aspartate(1-) | intracellular | 2.6.1.1 | EIO_1187 or EIO_1890 or MetaCyc_GHQW_1108_MONOMER or MetaCyc_GHQW_1187_MONOMER or MetaCyc_GHQW_1794_MONOMER or MetaCyc_GHQW_1890_MONOMER | -
L-Glutamate:NADP+ oxidoreductase (transaminating) | H(+) + 2-oxoglutarate + L-glutamine zwitterion + NADPH ⇌ NADP(+) + 2 L-glutamate | intracellular | 1.4.1.13 | EIO_2430 or EIO_2432 or EIO_3068 or EIO_1187 or EIO_1890 or MetaCyc_GHQW_3066_MONOMER or MetaCyc_GHQW_2432_MONOMER | -
L-glutamate:NAD+ oxidoreductase (transaminating) | H(+) + NADH(2-) + 2-oxoglutarate + L-glutamine zwitterion ⇌ NAD(+) + 2 L-glutamate | intracellular | 1.4.1.14 | EIO_2430 or EIO_2432 or EIO_3068 or EIO_1187 or EIO_1890 or MetaCyc_GHQW_3066_MONOMER or MetaCyc_GHQW_2432_MONOMER | -
L-Glutamate:ammonia ligase (ADP-forming) | H(+) + L-glutamine zwitterion + ADP + phosphate ⇌ NH4(+) + ATP + L-glutamate | intracellular | 6.3.1.2 | EIO_0752 or EIO_0754 or EIO_2253 or MetaCyc_GHQW_752_MONOMER or MetaCyc_GHQW_754_MONOMER or MetaCyc_GHQW_2253_MONOMER | -
(S)-1-pyrroline-5-carboxylate:NAD+ oxidoreductase | 2 H2O + (S)-1-pyrroline-5-carboxylate + NAD(+) ⇌ H(+) + NADH(2-) + L-glutamate | intracellular | 1.5.1.-, 1.5.1.12 | EIO_2204 | -
(S)-1-pyrroline-5-carboxylate:NADP+ oxidoreductase | 2 H2O + (S)-1-pyrroline-5-carboxylate + NADP(+) ⇌ H(+) + NADPH + L-glutamate | intracellular | 1.5.1.12 | EIO_2204 | -
L-glutamine:D-fructose-6-phosphate isomerase (deaminating) | L-glutamine zwitterion + beta-D-fructofuranose 6-phosphate(2-) ⇌ 2-ammonio-2-deoxy-D-glucopyranose 6-phosphate(1-) + L-glutamate | intracellular | 2.6.1.16 | EIO_0888 or EIO_1792 or MetaCyc_GHQW_1792_MONOMER | -
L-Glutamine amidohydrolase | H2O + L-glutamine zwitterion ⇌ NH4(+) + L-glutamate | intracellular | 1.4.1.13, 1.4.7.1, 3.5.1.2, 3.5.1.38, 4.3.3.6, 6.3.5.4, 6.3.5.5 | EIO_0752 or EIO_0754 or EIO_2253 or MetaCyc_GHQW_3066_MONOMER or MetaCyc_GHQW_721_MONOMER or MetaCyc_GHQW_1004_MONOMER or MetaCyc_GHQW_2432_MONOMER | -
L-aspartate:L-glutamine amido-ligase (AMP-forming) | H2O + ATP + L-glutamine zwitterion + L-aspartate(1-) ⇌ H(+) + diphosphate(3-) + AMP + L-asparagine zwitterion + L-glutamate | intracellular | 6.3.5.4 | EIO_0543 or EIO_2430 or EIO_2432 or EIO_3068 | -
L-glutamate:NAD+ oxidoreductase (deaminating) | H2O + NAD(+) + L-glutamate ⇌ H(+) + NADH(2-) + NH4(+) + 2-oxoglutarate | intracellular | 1.4.1.2, 1.4.1.3, 1.4.1.4 | EIO_1187 or EIO_1890 or EIO_2430 or EIO_2432 or EIO_3068 | -
L-Glutamate:NADP+ oxidoreductase (deaminating) | H2O + NADP(+) + L-glutamate ⇌ H(+) + NH4(+) + 2-oxoglutarate + NADPH | intracellular | 1.4.1.13, 1.4.1.2, 1.4.1.3, 1.4.1.4 | EIO_1187 or EIO_1890 or EIO_2430 or EIO_2432 or EIO_3068 or MetaCyc_GHQW_3066_MONOMER or MetaCyc_GHQW_2432_MONOMER | -
L-Alanine:2-oxoglutarate aminotransferase | pyruvate + L-glutamate ⇌ 2-oxoglutarate + L-alanine zwitterion | intracellular | 2.6.1.2 | EIO_2210 or EIO_1187 or EIO_1890 | -
L-Alanine:glyoxylate aminotransferase | pyruvate + glycine ⇌ L-alanine zwitterion + glyoxylate | intracellular | 2.6.1.44 | EIO_2210 | -
L-Alanine:NAD+ oxidoreductase (deaminating) | H2O + L-alanine zwitterion + NAD(+) ⇌ H(+) + NADH(2-) + NH4(+) + pyruvate | intracellular | 1.4.1.1 | EIO_2210 | -
L-Aspartate ammonia-lyase | NH4(+) + fumarate(2-) ⇌ L-aspartate(1-) | intracellular | 3.5.1.38, 4.3.1.1 | EIO_2192 or MetaCyc_GHQW_2192_MONOMER | -
L-Citrulline:L-aspartate ligase (AMP-forming) | H(+) + diphosphate(3-) + AMP + (N(omega)-L-arginino)succinate(1-) ⇌ L-citrulline zwitterion + ATP + L-aspartate(1-) | intracellular | 6.3.4.5 | EIO_2738 or MetaCyc_GHQW_2737_MONOMER | -
L-alanine:oxaloacetate aminotransferase | pyruvate + L-aspartate(1-) ⇌ L-alanine zwitterion + oxaloacetate | intracellular | 2.6.1.12 | EIO_2210 | -
Carbon-dioxide:ammonia ligase (ADP-forming,carbamate-phosphorylating) | 3 H(+) + carbamoyl phosphate(2-) + 2 ADP + phosphate ⇌ CO(2) + NH4(+) + H2O + 2 ATP | intracellular | 6.3.4.16 | MetaCyc_GHQW_721_MONOMER or MetaCyc_GHQW_1004_MONOMER | -
2-(Nomega-L-arginino)succinate arginine-lyase (fumarate-forming) | L-argininium(1+) + fumarate(2-) ⇌ (N(omega)-L-arginino)succinate(1-) | intracellular | 4.3.2.1 | EIO_0595 or EIO_2082 or MetaCyc_GHQW_595_MONOMER or MetaCyc_GHQW_2082_MONOMER | -

Genes: EIO_1194, MetaCyc_GHQW_1194_MONOMER, EIO_2254, MetaCyc_GHQW_2254_MONOMER, EIO_0762, MetaCyc_GHQW_762_MONOMER, EIO_0722, EIO_1004, MetaCyc_GHQW_721_MONOMER, MetaCyc_GHQW_1004_MONOMER, EIO_0583, MetaCyc_GHQW_583_MONOMER, EIO_0543, MetaCyc_GHQW_543_MONOMER, MetaCyc_GHQW_1831_MONOMER, EIO_1875, MetaCyc_GHQW_1875_MONOMER, EIO_1187, EIO_1890, MetaCyc_GHQW_1108_MONOMER, MetaCyc_GHQW_1187_MONOMER, MetaCyc_GHQW_1794_MONOMER, MetaCyc_GHQW_1890_MONOMER, EIO_2738, MetaCyc_GHQW_2737_MONOMER, EIO_2192, MetaCyc_GHQW_2192_MONOMER, EIO_0595, EIO_2082, MetaCyc_GHQW_595_MONOMER, MetaCyc_GHQW_2082_MONOMER, EIO_2210, EIO_2430, EIO_2432, EIO_3068, MetaCyc_GHQW_3066_MONOMER, MetaCyc_GHQW_2432_MONOMER, EIO_0752, EIO_0754, EIO_2253, MetaCyc_GHQW_752_MONOMER, MetaCyc_GHQW_754_MONOMER, MetaCyc_GHQW_2253_MONOMER, EIO_2204, EIO_0888, EIO_1792, MetaCyc_GHQW_1792_MONOMER